fatty acid elongation -- saturated in Phenylobacterium zucineum
Subsystem of Phenylobacterium-zucineum (paromita98/RECONSTRUCTION-OF-GENOME-SCALE-METABOLIC-MODEL), a genome-scale metabolic model of Phenylobacterium zucineum. It holds 62 reactions and 17 genes.

reaction | equation | compartment | EC | gene rule | PMID
rxn05324_c0: Dodecanoyl-[acyl-carrier protein]:malonyl-CoA C-acyltransferase(decarboxylating, oxoacyl- and enoyl-reducing) | H+ + NADH + (2E)-Dodecenoyl-[acp] → NAD + Dodecanoyl-ACP | cytosol | 2.3.1.86 | NC_011144_1_1326487_1327887 or NC_011144_1_1526138_1527742 or NC_011144_1_2136896_2138434 or NC_011144_1_2306868_2308439 or NC_011144_1_23624_22857 or NC_011144_1_2389174_2390700 or NC_011144_1_2878991_2877495 or NC_011144_1_2881995_2880433 or NC_011144_1_3138353_3136779 or NC_011144_1_3489479_3490900 or NC_011144_1_3738703_3737072 or NC_011144_1_726438_727973 | -
rxn05345_c0: dodecanoyl-[acyl-carrier-protein]:malonyl-[acyl-carrier-protein] C-acyltransferase (decarboxylating) | H+ + Dodecanoyl-ACP + Malonyl-acyl-carrierprotein- → CO2 + 3-oxotetradecanoyl-acp + ACP | cytosol | 2.3.1.179, 2.3.1.41 | NC_011144_1_1326487_1327887 or NC_011144_1_1526138_1527742 or NC_011144_1_1760695_1761966 or NC_011144_1_1866326_1865367 or NC_011144_1_2136896_2138434 or NC_011144_1_2306868_2308439 or NC_011144_1_2389174_2390700 or NC_011144_1_25168_23960 or NC_011144_1_2878991_2877495 or NC_011144_1_2881995_2880433 or NC_011144_1_3138353_3136779 or NC_011144_1_3489479_3490900 or NC_011144_1_3738703_3737072 or NC_011144_1_726438_727973 | -
rxn05342_c0: (3R)-3-Hydroxytetradecanoyl-[acyl-carrier-protein]:NADP+ oxidoreductase | NADP + HMA ⇌ H+ + NADPH + 3-oxotetradecanoyl-acp | cytosol | 2.3.1.86 | NC_011144_1_1326487_1327887 or NC_011144_1_1526138_1527742 or NC_011144_1_1759508_1760245 or NC_011144_1_2136896_2138434 or NC_011144_1_2306868_2308439 or NC_011144_1_2389174_2390700 or NC_011144_1_2878991_2877495 or NC_011144_1_2881995_2880433 or NC_011144_1_3138353_3136779 or NC_011144_1_3489479_3490900 or NC_011144_1_3738703_3737072 or NC_011144_1_726438_727973 | -
rxn05329_c0: (3R)-3-Hydroxybutanoyl-[acyl-carrier-protein] hydro-lyase | (R)-3-Hydroxybutanoyl-[acyl-carrier protein] → H2O + But-2-enoyl-[acyl-carrier protein] | cytosol | 4.2.1.59, 4.2.1.58, 4.2.1.60, 4.2.1.61 | NC_011144_1_25713_25213 | -
rxn05322_c0: Butyryl-[acyl-carrier protein]:malonyl-CoA C-acyltransferase(decarboxylating, oxoacyl- and enoyl-reducing) | H+ + NADH + But-2-enoyl-[acyl-carrier protein] → NAD + Butyryl-ACP | cytosol | 2.3.1.86 | NC_011144_1_1326487_1327887 or NC_011144_1_1526138_1527742 or NC_011144_1_2136896_2138434 or NC_011144_1_2306868_2308439 or NC_011144_1_23624_22857 or NC_011144_1_2389174_2390700 or NC_011144_1_2878991_2877495 or NC_011144_1_2881995_2880433 or NC_011144_1_3138353_3136779 or NC_011144_1_3489479_3490900 or NC_011144_1_3738703_3737072 or NC_011144_1_726438_727973 | -
rxn05346_c0: butyryl-[acyl-carrier protein]:malonyl-[acyl-carrier-protein] C-acyltransferase (decarboxylating) | H+ + Butyryl-ACP + Malonyl-acyl-carrierprotein- → CO2 + 3-Oxohexanoyl-[acp] + ACP | cytosol | 2.3.1.179, 2.3.1.41 | NC_011144_1_1326487_1327887 or NC_011144_1_1526138_1527742 or NC_011144_1_1760695_1761966 or NC_011144_1_1866326_1865367 or NC_011144_1_2136896_2138434 or NC_011144_1_2306868_2308439 or NC_011144_1_2389174_2390700 or NC_011144_1_25168_23960 or NC_011144_1_2878991_2877495 or NC_011144_1_2881995_2880433 or NC_011144_1_3138353_3136779 or NC_011144_1_3489479_3490900 or NC_011144_1_3738703_3737072 or NC_011144_1_726438_727973 | -
rxn05337_c0: (3R)-3-Hydroxyhexanoyl-[acyl-carrier-protein]:NADP+ oxidoreductase | NADP + D-3-Hydroxyhexanoyl-[acp] ⇌ H+ + NADPH + 3-Oxohexanoyl-[acp] | cytosol | 2.3.1.86 | NC_011144_1_1326487_1327887 or NC_011144_1_1526138_1527742 or NC_011144_1_1759508_1760245 or NC_011144_1_2136896_2138434 or NC_011144_1_2306868_2308439 or NC_011144_1_2389174_2390700 or NC_011144_1_2878991_2877495 or NC_011144_1_2881995_2880433 or NC_011144_1_3138353_3136779 or NC_011144_1_3489479_3490900 or NC_011144_1_3738703_3737072 or NC_011144_1_726438_727973 | -
rxn07981_c0: 3-hydroxyacyl-[acyl-carrier-protein] dehydratase (n-C4:0) | (R)-3-Hydroxyacyl-[acyl-carrier protein] ⇌ H2O + But-2-enoyl-[acyl-carrier protein] | cytosol | 4.2.1.59, 4.2.1.58, 4.2.1.60, 4.2.1.61 | NC_011144_1_25713_25213 | -
rxn05330_c0: (3R)-3-Hydroxybutanoyl-[acyl-carrier-protein] hydro-lyase | D-3-Hydroxyhexanoyl-[acp] ⇌ H2O + (2E)-Hexenoyl-[acp] | cytosol | 2.3.1.86 | NC_011144_1_1326487_1327887 or NC_011144_1_1526138_1527742 or NC_011144_1_2136896_2138434 or NC_011144_1_2306868_2308439 or NC_011144_1_2389174_2390700 or NC_011144_1_25713_25213 or NC_011144_1_2878991_2877495 or NC_011144_1_2881995_2880433 or NC_011144_1_3138353_3136779 or NC_011144_1_3489479_3490900 or NC_011144_1_3738703_3737072 or NC_011144_1_726438_727973 | -
rxn05326_c0: Hexanoyl-[acyl-carrier protein]:malonyl-CoA C-acyltransferase(decarboxylating, oxoacyl- and enoyl-reducing) | H+ + NADH + (2E)-Hexenoyl-[acp] → NAD + Hexanoyl-ACP | cytosol | 2.3.1.86 | NC_011144_1_1326487_1327887 or NC_011144_1_1526138_1527742 or NC_011144_1_2136896_2138434 or NC_011144_1_2306868_2308439 or NC_011144_1_23624_22857 or NC_011144_1_2389174_2390700 or NC_011144_1_2878991_2877495 or NC_011144_1_2881995_2880433 or NC_011144_1_3138353_3136779 or NC_011144_1_3489479_3490900 or NC_011144_1_3738703_3737072 or NC_011144_1_726438_727973 | -
rxn05350_c0: hexanoyl-[acyl-carrier protein]:malonyl-[acyl-carrier-protein] C-acyltransferase (decarboxylating) | H+ + Hexanoyl-ACP + Malonyl-acyl-carrierprotein- → CO2 + 3-oxooctanoyl-acp + ACP | cytosol | 2.3.1.179, 2.3.1.41 | NC_011144_1_1326487_1327887 or NC_011144_1_1526138_1527742 or NC_011144_1_1760695_1761966 or NC_011144_1_1866326_1865367 or NC_011144_1_2136896_2138434 or NC_011144_1_2306868_2308439 or NC_011144_1_2389174_2390700 or NC_011144_1_25168_23960 or NC_011144_1_2878991_2877495 or NC_011144_1_2881995_2880433 or NC_011144_1_3138353_3136779 or NC_011144_1_3489479_3490900 or NC_011144_1_3738703_3737072 or NC_011144_1_726438_727973 | -
rxn05341_c0: (3R)-3-Hydroxyoctanoyl-[acyl-carrier-protein]:NADP+ oxidoreductase | NADP + (R)-3-Hydroxyoctanoyl-[acyl-carrier protein] ⇌ H+ + NADPH + 3-oxooctanoyl-acp | cytosol | 2.3.1.86 | NC_011144_1_1326487_1327887 or NC_011144_1_1526138_1527742 or NC_011144_1_1759508_1760245 or NC_011144_1_2136896_2138434 or NC_011144_1_2306868_2308439 or NC_011144_1_2389174_2390700 or NC_011144_1_2878991_2877495 or NC_011144_1_2881995_2880433 or NC_011144_1_3138353_3136779 or NC_011144_1_3489479_3490900 or NC_011144_1_3738703_3737072 or NC_011144_1_726438_727973 | -
rxn05357_c0: Hexanoyl-[acyl-carrier protein]:oxoacyl- and enoyl-reducing and thioester-hydrolysing) | H+ + NADPH + (2E)-Hexenoyl-[acp] → NADP + Hexanoyl-ACP | cytosol | 2.3.1.86, 2.3.1.85 | NC_011144_1_1326487_1327887 or NC_011144_1_1526138_1527742 or NC_011144_1_2136896_2138434 or NC_011144_1_2306868_2308439 or NC_011144_1_2389174_2390700 or NC_011144_1_2878991_2877495 or NC_011144_1_2881995_2880433 or NC_011144_1_3138353_3136779 or NC_011144_1_3489479_3490900 or NC_011144_1_3738703_3737072 or NC_011144_1_726438_727973 | -
rxn05332_c0: (3R)-3-Hydroxypalmitoyl-[acyl-carrier-protein] hydro-lyase | R-3-hydroxypalmitoyl-acyl-carrierprotein- ⇌ H2O + (2E)-Hexadecenoyl-[acp] | cytosol | 2.3.1.86 | NC_011144_1_1326487_1327887 or NC_011144_1_1526138_1527742 or NC_011144_1_2136896_2138434 or NC_011144_1_2306868_2308439 or NC_011144_1_2389174_2390700 or NC_011144_1_25713_25213 or NC_011144_1_2878991_2877495 or NC_011144_1_2881995_2880433 or NC_011144_1_3138353_3136779 or NC_011144_1_3489479_3490900 or NC_011144_1_3738703_3737072 or NC_011144_1_726438_727973 | -
rxn05328_c0: Hexadecanoyl-[acyl-carrier protein]:malonyl-CoA C-acyltransferase(decarboxylating, oxoacyl- and enoyl-reducing) | H+ + NADH + (2E)-Hexadecenoyl-[acp] → NAD + hexadecanoyl-acp | cytosol | 2.3.1.86 | NC_011144_1_1326487_1327887 or NC_011144_1_1526138_1527742 or NC_011144_1_2136896_2138434 or NC_011144_1_2306868_2308439 or NC_011144_1_23624_22857 or NC_011144_1_2389174_2390700 or NC_011144_1_2878991_2877495 or NC_011144_1_2881995_2880433 or NC_011144_1_3138353_3136779 or NC_011144_1_3489479_3490900 or NC_011144_1_3738703_3737072 or NC_011144_1_726438_727973 | -
rxn08392_c0: trans hexadecenoyl-[acp] reductase | H+ + NADH + (2E)-Hexadecenoyl-[acp] → NAD + Palmitoyl-ACP | cytosol | 1.3.1.9 | NC_011144_1_23624_22857 | -
rxn08001_c0: 3-oxoacyl-[acyl-carrier-protein] synthase (n-C18:0) | H+ + Malonyl-acyl-carrierprotein- + Palmitoyl-ACP → CO2 + ACP + 3-Oxooctadecanoyl-[acyl-carrier protein] | cytosol | 2.3.1.179, 2.3.1.41 | NC_011144_1_1760695_1761966 or NC_011144_1_25168_23960 | -
rxn07992_c0: 3-oxoacyl-[acyl-carrier-protein] reductase (n-C18:0) | H+ + NADPH + 3-Oxooctadecanoyl-[acyl-carrier protein] ⇌ NADP + R-3-Hydroxyoctadecanoyl-acyl-carrierprotein- | cytosol | 1.1.1.100 | NC_011144_1_1759508_1760245 | -
rxn07979_c0: 3-hydroxyacyl-[acyl-carrier-protein] dehydratase (n-C18:0) | R-3-Hydroxyoctadecanoyl-acyl-carrierprotein- → H2O + trans-octadec-2-enoyl-[acyl-carrier protein] | cytosol | 4.2.1.59, 4.2.1.58, 4.2.1.60, 4.2.1.61 | NC_011144_1_25713_25213 | -
rxn08393_c0: trans hexadecenoyl-[acp] reductase (NADPH, B-specific) | H+ + NADPH + (2E)-Hexadecenoyl-[acp] ⇌ NADP + Palmitoyl-ACP | cytosol | 1.3.1.39, 1.3.1.10 | - | -
rxn05334_c0: (3R)-3-Hydroxybutanoyl-[acyl-carrier-protein] hydro-lyase | (R)-3-Hydroxyoctanoyl-[acyl-carrier protein] → H2O + (2E)-Octenoyl-[acp] | cytosol | 2.3.1.86 | NC_011144_1_1326487_1327887 or NC_011144_1_1526138_1527742 or NC_011144_1_2136896_2138434 or NC_011144_1_2306868_2308439 or NC_011144_1_2389174_2390700 or NC_011144_1_25713_25213 or NC_011144_1_2878991_2877495 or NC_011144_1_2881995_2880433 or NC_011144_1_3138353_3136779 or NC_011144_1_3489479_3490900 or NC_011144_1_3738703_3737072 or NC_011144_1_726438_727973 | -
rxn05325_c0: Octanoyl-[acyl-carrier protein]:malonyl-CoA C-acyltransferase(decarboxylating, oxoacyl- and enoyl-reducing) | H+ + NADH + (2E)-Octenoyl-[acp] → NAD + Octanoyl-ACP | cytosol | 2.3.1.86 | NC_011144_1_1326487_1327887 or NC_011144_1_1526138_1527742 or NC_011144_1_2136896_2138434 or NC_011144_1_2306868_2308439 or NC_011144_1_23624_22857 or NC_011144_1_2389174_2390700 or NC_011144_1_2878991_2877495 or NC_011144_1_2881995_2880433 or NC_011144_1_3138353_3136779 or NC_011144_1_3489479_3490900 or NC_011144_1_3738703_3737072 or NC_011144_1_726438_727973 | -
rxn05343_c0: Octanoyl-[acyl-carrier protein]:malonyl-[acyl-carrier-protein] C-acyltransferase (decarboxylating) | H+ + Octanoyl-ACP + Malonyl-acyl-carrierprotein- → CO2 + 3-oxodecanoyl-acp + ACP | cytosol | 2.3.1.179, 2.3.1.41 | NC_011144_1_1326487_1327887 or NC_011144_1_1526138_1527742 or NC_011144_1_1760695_1761966 or NC_011144_1_1866326_1865367 or NC_011144_1_2136896_2138434 or NC_011144_1_2306868_2308439 or NC_011144_1_2389174_2390700 or NC_011144_1_25168_23960 or NC_011144_1_2878991_2877495 or NC_011144_1_2881995_2880433 or NC_011144_1_3138353_3136779 or NC_011144_1_3489479_3490900 or NC_011144_1_3738703_3737072 or NC_011144_1_726438_727973 | -
rxn05338_c0: (3R)-3-Hydroxydecanoyl-[acyl-carrier-protein]:NADP+ oxidoreductase | H+ + NADPH + 3-oxodecanoyl-acp → NADP + (R)-3-Hydroxydecanoyl-[acyl-carrier protein] | cytosol | 2.3.1.86 | NC_011144_1_1326487_1327887 or NC_011144_1_1526138_1527742 or NC_011144_1_1759508_1760245 or NC_011144_1_2136896_2138434 or NC_011144_1_2306868_2308439 or NC_011144_1_2389174_2390700 or NC_011144_1_2878991_2877495 or NC_011144_1_2881995_2880433 or NC_011144_1_3138353_3136779 or NC_011144_1_3489479_3490900 or NC_011144_1_3738703_3737072 or NC_011144_1_726438_727973 | -
rxn05333_c0: (3R)-3-Hydroxybutanoyl-[acyl-carrier-protein] hydro-lyase | (R)-3-Hydroxydecanoyl-[acyl-carrier protein] ⇌ H2O + (2E)-Decenoyl-[acp] | cytosol | 2.3.1.86 | NC_011144_1_1326487_1327887 or NC_011144_1_1526138_1527742 or NC_011144_1_2136896_2138434 or NC_011144_1_2306868_2308439 or NC_011144_1_2389174_2390700 or NC_011144_1_25713_25213 or NC_011144_1_2878991_2877495 or NC_011144_1_2881995_2880433 or NC_011144_1_3138353_3136779 or NC_011144_1_3489479_3490900 or NC_011144_1_3738703_3737072 or NC_011144_1_726438_727973 | -
rxn05327_c0: Decanoyl-[acyl-carrier protein]:malonyl-CoA C-acyltransferase(decarboxylating, oxoacyl- and enoyl-reducing) | H+ + NADH + (2E)-Decenoyl-[acp] → NAD + Decanoyl-ACP | cytosol | 2.3.1.86 | NC_011144_1_1326487_1327887 or NC_011144_1_1526138_1527742 or NC_011144_1_2136896_2138434 or NC_011144_1_2306868_2308439 or NC_011144_1_23624_22857 or NC_011144_1_2389174_2390700 or NC_011144_1_2878991_2877495 or NC_011144_1_2881995_2880433 or NC_011144_1_3138353_3136779 or NC_011144_1_3489479_3490900 or NC_011144_1_3738703_3737072 or NC_011144_1_726438_727973 | -
rxn05348_c0: Decanoyl-[acyl-carrier protein]:malonyl-[acyl-carrier-protein] C-acyltransferase (decarboxylating) | H+ + Decanoyl-ACP + Malonyl-acyl-carrierprotein- → CO2 + 3-oxododecanoyl-acp + ACP | cytosol | 2.3.1.179, 2.3.1.41 | NC_011144_1_1326487_1327887 or NC_011144_1_1526138_1527742 or NC_011144_1_1760695_1761966 or NC_011144_1_1866326_1865367 or NC_011144_1_2136896_2138434 or NC_011144_1_2306868_2308439 or NC_011144_1_2389174_2390700 or NC_011144_1_25168_23960 or NC_011144_1_2878991_2877495 or NC_011144_1_2881995_2880433 or NC_011144_1_3138353_3136779 or NC_011144_1_3489479_3490900 or NC_011144_1_3738703_3737072 or NC_011144_1_726438_727973 | -
rxn05340_c0: (3R)-3-Hydroxydodecanoyl-[acyl-carrier-protein]:NADP+ oxidoreductase | NADP + D-3-Hydroxydodecanoyl-[acp] ⇌ H+ + NADPH + 3-oxododecanoyl-acp | cytosol | 2.3.1.86 | NC_011144_1_1326487_1327887 or NC_011144_1_1526138_1527742 or NC_011144_1_1759508_1760245 or NC_011144_1_2136896_2138434 or NC_011144_1_2306868_2308439 or NC_011144_1_2389174_2390700 or NC_011144_1_2878991_2877495 or NC_011144_1_2881995_2880433 or NC_011144_1_3138353_3136779 or NC_011144_1_3489479_3490900 or NC_011144_1_3738703_3737072 or NC_011144_1_726438_727973 | -
rxn05352_c0: Octanoyl-[acyl-carrier protein]:malonyl-CoA C-acyltransferase(decarboxylating, oxoacyl- and enoyl-reducing and thioester-hydrolysing) | H+ + NADPH + (2E)-Octenoyl-[acp] → NADP + Octanoyl-ACP | cytosol | 2.3.1.86, 2.3.1.85 | NC_011144_1_1326487_1327887 or NC_011144_1_1526138_1527742 or NC_011144_1_2136896_2138434 or NC_011144_1_2306868_2308439 or NC_011144_1_2389174_2390700 or NC_011144_1_2878991_2877495 or NC_011144_1_2881995_2880433 or NC_011144_1_3138353_3136779 or NC_011144_1_3489479_3490900 or NC_011144_1_3738703_3737072 or NC_011144_1_726438_727973 | -
rxn05335_c0: (3R)-3-Hydroxypalmitoyl-[acyl-carrier-protein] hydro-lyase | HMA ⇌ H2O + (2E)-Tetradecenoyl-[acp] | cytosol | 2.3.1.86 | NC_011144_1_1326487_1327887 or NC_011144_1_1526138_1527742 or NC_011144_1_2136896_2138434 or NC_011144_1_2306868_2308439 or NC_011144_1_2389174_2390700 or NC_011144_1_25713_25213 or NC_011144_1_2878991_2877495 or NC_011144_1_2881995_2880433 or NC_011144_1_3138353_3136779 or NC_011144_1_3489479_3490900 or NC_011144_1_3738703_3737072 or NC_011144_1_726438_727973 | -
rxn05323_c0: Tetradecanoyl-[acyl-carrier protein]:malonyl-CoA C-acyltransferase(decarboxylating, oxoacyl- and enoyl-reducing) | H+ + NADH + (2E)-Tetradecenoyl-[acp] → NAD + Myristoyl-ACP | cytosol | 2.3.1.86 | NC_011144_1_1326487_1327887 or NC_011144_1_1526138_1527742 or NC_011144_1_2136896_2138434 or NC_011144_1_2306868_2308439 or NC_011144_1_23624_22857 or NC_011144_1_2389174_2390700 or NC_011144_1_2878991_2877495 or NC_011144_1_2881995_2880433 or NC_011144_1_3138353_3136779 or NC_011144_1_3489479_3490900 or NC_011144_1_3738703_3737072 or NC_011144_1_726438_727973 | -
rxn05344_c0: Tetradecanoyl-[acyl-carrier protein]:malonyl-[acyl-carrier-protein] C-acyltransferase (decarboxylating) | H+ + Myristoyl-ACP + Malonyl-acyl-carrierprotein- → CO2 + 3-oxohexadecanoyl-acp + ACP | cytosol | 2.3.1.179, 2.3.1.41 | NC_011144_1_1326487_1327887 or NC_011144_1_1526138_1527742 or NC_011144_1_1760695_1761966 or NC_011144_1_1866326_1865367 or NC_011144_1_2136896_2138434 or NC_011144_1_2306868_2308439 or NC_011144_1_2389174_2390700 or NC_011144_1_25168_23960 or NC_011144_1_2878991_2877495 or NC_011144_1_2881995_2880433 or NC_011144_1_3138353_3136779 or NC_011144_1_3489479_3490900 or NC_011144_1_3738703_3737072 or NC_011144_1_726438_727973 | -
rxn05336_c0: (3R)-3-Hydroxypalmitoyl-[acyl-carrier-protein]:NADP+ oxidoreductase | NADP + R-3-hydroxypalmitoyl-acyl-carrierprotein- ⇌ H+ + NADPH + 3-oxohexadecanoyl-acp | cytosol | 2.3.1.86 | NC_011144_1_1326487_1327887 or NC_011144_1_1526138_1527742 or NC_011144_1_1759508_1760245 or NC_011144_1_2136896_2138434 or NC_011144_1_2306868_2308439 or NC_011144_1_2389174_2390700 or NC_011144_1_2878991_2877495 or NC_011144_1_2881995_2880433 or NC_011144_1_3138353_3136779 or NC_011144_1_3489479_3490900 or NC_011144_1_3738703_3737072 or NC_011144_1_726438_727973 | -
rxn05339_c0: (3R)-3-Hydroxybutanoyl-[acyl-carrier protein]:NADP+ oxidoreductase | NADP + (R)-3-Hydroxybutanoyl-[acyl-carrier protein] ⇌ H+ + NADPH + Acetoacetyl-ACP | cytosol | 2.3.1.86 | NC_011144_1_1326487_1327887 or NC_011144_1_1526138_1527742 or NC_011144_1_1759508_1760245 or NC_011144_1_2136896_2138434 or NC_011144_1_2306868_2308439 or NC_011144_1_2389174_2390700 or NC_011144_1_2878991_2877495 or NC_011144_1_2881995_2880433 or NC_011144_1_3138353_3136779 or NC_011144_1_3489479_3490900 or NC_011144_1_3738703_3737072 or NC_011144_1_726438_727973 | -
rxn05355_c0: Dodecanoyl-[acyl-carrier protein]: malonyl-CoA C-acyltransferase(decarboxylating, oxoacyl- and enoyl-reducing and thioester-hydrolysing) | H+ + NADPH + (2E)-Dodecenoyl-[acp] → NADP + Dodecanoyl-ACP | cytosol | 2.3.1.86, 2.3.1.85 | NC_011144_1_1326487_1327887 or NC_011144_1_1526138_1527742 or NC_011144_1_2136896_2138434 or NC_011144_1_2306868_2308439 or NC_011144_1_2389174_2390700 or NC_011144_1_2878991_2877495 or NC_011144_1_2881995_2880433 or NC_011144_1_3138353_3136779 or NC_011144_1_3489479_3490900 or NC_011144_1_3738703_3737072 or NC_011144_1_726438_727973 | -
rxn05994_c0: acyl-[acyl-carrier-protein]:NAD+ oxidoreductase | H+ + NADH + trans-2,3-Dehydroacyl-[acyl-carrier protein] → NAD + Acyl-[acyl-carrier protein] | cytosol | 1.3.1.9 | NC_011144_1_23624_22857 | -
rxn05995_c0: Acyl-[acyl-carrier protein]:NADP+ oxidoreductase (A-specific) | H+ + NADPH + trans-2,3-Dehydroacyl-[acyl-carrier protein] → NADP + Acyl-[acyl-carrier protein] | cytosol | 1.3.1.39, 1.3.1.10 | - | -
rxn06698_c0: (3R)-3-Hydroxypalmitoyl-[acyl-carrier protein] hydro-lyase | R-3-hydroxypalmitoyl-acyl-carrierprotein- ⇌ H2O + 2-Hexadecenoyl-[acyl-carrier protein] | cytosol | 4.2.1.59, 4.2.1.58, 4.2.1.60, 4.2.1.61 | NC_011144_1_25713_25213 | -
rxn07579_c0: rxn07579 | H+ + NADH + (2E)-Octadecenoyl-[acp] → NAD + Stearoyl-[acyl-carrier protein] | cytosol | 1.3.1.9 | NC_011144_1_23624_22857 | -
rxn07997_c0: 3-oxoacyl-[acyl-carrier-protein] synthase (n-C12:1) | H+ + Malonyl-acyl-carrierprotein- + cis-dec-3-enoyl-[acyl-carrier protein] → CO2 + ACP + 3-oxo-cis-dodec-5-enoyl-[acyl-carrier protein] | cytosol | 2.3.1.179, 2.3.1.41 | NC_011144_1_1760695_1761966 or NC_011144_1_25168_23960 | -
rxn07987_c0: 3-oxoacyl-[acyl-carrier-protein] reductase (n-C12:1) | H+ + NADPH + 3-oxo-cis-dodec-5-enoyl-[acyl-carrier protein] ⇌ NADP + (R)-3-hydroxy-cis-dodec-5-enoyl-[acyl-carrier protein] | cytosol | 1.1.1.100 | NC_011144_1_1759508_1760245 | -
rxn07976_c0: 3-hydroxyacyl-[acyl-carrier-protein] dehydratase (n-C12:1) | (R)-3-hydroxy-cis-dodec-5-enoyl-[acyl-carrier protein] → H2O + trans-3-cis-5-dodecenoyl-[acyl-carrier protein] | cytosol | 4.2.1.59, 4.2.1.58, 4.2.1.60, 4.2.1.61 | NC_011144_1_25713_25213 | -
rxn08386_c0: enoyl-[acyl-carrier-protein] reductase (NADH) (n-C12:1) | H+ + NADH + trans-3-cis-5-dodecenoyl-[acyl-carrier protein] ⇌ NAD + cis-dodec-5-enoyl-[acyl-carrier protein] | cytosol | 1.3.1.9 | NC_011144_1_23624_22857 | -
rxn07998_c0: 3-oxoacyl-[acyl-carrier-protein] synthase (n-C14:1) | H+ + Malonyl-acyl-carrierprotein- + cis-dodec-5-enoyl-[acyl-carrier protein] → CO2 + ACP + 3-oxo-cis-myristol-7-eoyl-[acyl-carrier protein] | cytosol | 2.3.1.179, 2.3.1.41 | NC_011144_1_1760695_1761966 or NC_011144_1_25168_23960 | -
rxn07989_c0: 3-oxoacyl-[acyl-carrier-protein] reductase (n-C14:1) | H+ + NADPH + 3-oxo-cis-myristol-7-eoyl-[acyl-carrier protein] ⇌ NADP + (R)-3-hydroxy-cis-myristol-7-eoyl-[acyl-carrier protein] | cytosol | 1.1.1.100 | NC_011144_1_1759508_1760245 | -
rxn07977_c0: 3-hydroxyacyl-[acyl-carrier-protein] dehydratase (n-C14:1) | (R)-3-hydroxy-cis-myristol-7-eoyl-[acyl-carrier protein] → H2O + trans-3-cis-7-myristoleoyl-[acyl-carrier protein] | cytosol | 4.2.1.59, 4.2.1.58, 4.2.1.60, 4.2.1.61 | NC_011144_1_25713_25213 | -
rxn08390_c0: enoyl-[acyl-carrier-protein] reductase (NADH) (n-C14:1) | H+ + NADH + trans-3-cis-7-myristoleoyl-[acyl-carrier protein] ⇌ NAD + Tetradecenoyl-ACP | cytosol | 1.3.1.9 | NC_011144_1_23624_22857 | -
rxn08000_c0: 3-oxoacyl-[acyl-carrier-protein] synthase (n-C16:1) | H+ + Malonyl-acyl-carrierprotein- + Tetradecenoyl-ACP → CO2 + ACP + 3-oxo-cis-palm-9-eoyl-[acyl-carrier protein] | cytosol | 2.3.1.179, 2.3.1.41 | NC_011144_1_1760695_1761966 or NC_011144_1_25168_23960 | -
rxn07991_c0: 3-oxoacyl-[acyl-carrier-protein] reductase (n-C16:1) | H+ + NADPH + 3-oxo-cis-palm-9-eoyl-[acyl-carrier protein] ⇌ NADP + (R)-3-hydroxy-cis-palm-9-eoyl-[acyl-carrier protein] | cytosol | 1.1.1.100 | NC_011144_1_1759508_1760245 | -
rxn07978_c0: 3-hydroxyacyl-[acyl-carrier-protein] dehydratase (n-C16:1) | (R)-3-hydroxy-cis-palm-9-eoyl-[acyl-carrier protein] → H2O + trans-3-cis-9-palmitoleoyl-[acyl-carrier protein] | cytosol | 4.2.1.59, 4.2.1.58, 4.2.1.60, 4.2.1.61 | NC_011144_1_25713_25213 | -
rxn08394_c0: enoyl-[acyl-carrier-protein] reductase (NADH) (n-C16:1) | H+ + NADH + trans-3-cis-9-palmitoleoyl-[acyl-carrier protein] ⇌ NAD + Hexadecenoyl-ACP | cytosol | 1.3.1.9 | NC_011144_1_23624_22857 | -
rxn08002_c0: 3-oxoacyl-[acyl-carrier-protein] synthase (n-C18:1) | H+ + Malonyl-acyl-carrierprotein- + Hexadecenoyl-ACP → CO2 + ACP + 3-oxo-cis-vacc-11-enoyl-[acyl-carrier protein] | cytosol | 2.3.1.179, 2.3.1.41 | NC_011144_1_1760695_1761966 or NC_011144_1_25168_23960 | -
rxn07993_c0: 3-oxoacyl-[acyl-carrier-protein] reductase (n-C18:1) | H+ + NADPH + 3-oxo-cis-vacc-11-enoyl-[acyl-carrier protein] ⇌ NADP + (R)-3-hydroxy-cis-vacc-11-enoyl-[acyl-carrier protein] | cytosol | 1.1.1.100 | NC_011144_1_1759508_1760245 | -
rxn07980_c0: 3-hydroxyacyl-[acyl-carrier-protein] dehydratase (n-C18:1) | (R)-3-hydroxy-cis-vacc-11-enoyl-[acyl-carrier protein] → H2O + trans-3-cis-11-vacceoyl-[acyl-carrier protein] | cytosol | 4.2.1.59, 4.2.1.58, 4.2.1.60, 4.2.1.61 | NC_011144_1_25713_25213 | -
rxn08398_c0: enoyl-[acyl-carrier-protein] reductase (NADH) (n-C18:1) | H+ + NADH + trans-3-cis-11-vacceoyl-[acyl-carrier protein] ⇌ NAD + Octadecenoyl-ACP | cytosol | 1.3.1.9 | NC_011144_1_23624_22857 | -
rxn13667_c0: b-ketoacyl synthetase (Iso-C14:0) | 12 H+ + 8 NADPH + 4 Malonyl-acyl-carrierprotein- + Iso-C6:0 ACP → 4 CO2 + 4 H2O + 8 NADP + 4 ACP + Iso-C14:0 ACP | cytosol | 2.3.1.179, 2.3.1.41 | NC_011144_1_1760695_1761966 or NC_011144_1_25168_23960 | -
rxn13668_c0: b-ketoacyl synthetase (Iso-C15:0) | 12 H+ + 8 NADPH + 4 Malonyl-acyl-carrierprotein- + Iso-C7:0 ACP → 4 CO2 + 4 H2O + 8 NADP + 4 ACP + iso-C15:0 ACP | cytosol | 2.3.1.179, 2.3.1.41 | NC_011144_1_1760695_1761966 or NC_011144_1_25168_23960 | -
rxn13669_c0: b-ketoacyl synthetase (C15:0) | 15 H+ + 10 NADPH + 5 Malonyl-acyl-carrierprotein- + Fatty Acid (n-C5:0 ACP) → 5 CO2 + 5 H2O + 10 NADP + 5 ACP + pentadecanoyl-ACP (n-C15:0ACP) | cytosol | 2.3.1.179, 2.3.1.41 | NC_011144_1_1760695_1761966 or NC_011144_1_25168_23960 | -
rxn13671_c0: b-ketoacyl synthetase (Iso-C16:0) | 15 H+ + 10 NADPH + 5 Malonyl-acyl-carrierprotein- + Iso-C6:0 ACP → 5 CO2 + 5 H2O + 10 NADP + 5 ACP + Iso-C16:0 ACP | cytosol | 2.3.1.179, 2.3.1.41 | NC_011144_1_1760695_1761966 or NC_011144_1_25168_23960 | -
rxn13673_c0: b-ketoacyl synthetase (C17:0) | 18 H+ + 12 NADPH + 6 Malonyl-acyl-carrierprotein- + Fatty Acid (n-C5:0 ACP) → 6 CO2 + 6 H2O + 12 NADP + 6 ACP + heptadecanoyl-ACP (n-C17:0ACP) | cytosol | 2.3.1.179, 2.3.1.41 | NC_011144_1_1760695_1761966 or NC_011144_1_25168_23960 | -
rxn27984_c0: MALONYL-ACPDECARBOX-RXN | H+ + Malonyl-acyl-carrierprotein- → CO2 + Acetyl-ACP | cytosol | 2.3.1.179, 2.3.1.41 | NC_011144_1_1760695_1761966 or NC_011144_1_25168_23960 | -
rxn05347_c0: Acyl-[acyl-carrier-protein]:malonyl-[acyl-carrier-protein] C-acyltransferase (decarboxylating) | H+ + Malonyl-acyl-carrierprotein- + Acetyl-ACP → CO2 + Acetoacetyl-ACP + ACP | cytosol | 2.3.1.179, 2.3.1.41 | NC_011144_1_1326487_1327887 or NC_011144_1_1526138_1527742 or NC_011144_1_1760695_1761966 or NC_011144_1_1866326_1865367 or NC_011144_1_2136896_2138434 or NC_011144_1_2306868_2308439 or NC_011144_1_2389174_2390700 or NC_011144_1_25168_23960 or NC_011144_1_2878991_2877495 or NC_011144_1_2881995_2880433 or NC_011144_1_3138353_3136779 or NC_011144_1_3489479_3490900 or NC_011144_1_3738703_3737072 or NC_011144_1_726438_727973 | -

Genes: NC_011144_1_1326487_1327887, NC_011144_1_1526138_1527742, NC_011144_1_2136896_2138434, NC_011144_1_2306868_2308439, NC_011144_1_23624_22857, NC_011144_1_2389174_2390700, NC_011144_1_2878991_2877495, NC_011144_1_2881995_2880433, NC_011144_1_3138353_3136779, NC_011144_1_3489479_3490900, NC_011144_1_3738703_3737072, NC_011144_1_726438_727973, NC_011144_1_25713_25213, NC_011144_1_1759508_1760245, NC_011144_1_1760695_1761966, NC_011144_1_1866326_1865367, NC_011144_1_25168_23960